Glycerophospholipid metabolism in Francisella tularensis subsp. tularensis str. SCHU S4 substr. NR-28534
Subsystem of 1341656.4 (emmamglass/PATHGENN), a genome-scale metabolic model of Francisella tularensis subsp. tularensis str. SCHU S4 substr. NR-28534. It holds 17 reactions and 18 genes.
The model file names no subsystems; reactions are grouped by the subsystem or pathway that their identifiers have in BiGG, VMH, KEGG or MetaCyc, so a group may be only a fragment of its pathway.
Identifiers like ftu:FTT_0221 are KEGG genes, often of other species, which seem to stand in for this genome's matching genes.

reaction | equation | compartment | EC | gene rule | PMID
rxn29959_c: Glycerophosphodiester phosphodiesterase (Glycerophosphoethanolamine) | Glycerophosphoethanolamine + H2O -> Glycerol-3-phosphate + Aminoethanol + H+ | cytosol | 3.1.4.2, 3.1.4.46 | ftu:FTT_0726c or ftu:FTT_1132c | -
rxn06079_c: Phosphatidylglycerol cholinephosphohydrolase | Phosphatidylglycerol + H2O <-> H+ + Glycerol-3-phosphate + 1,2-Diacyl-sn-glycerol | cytosol | 3.1.4.3 | ftu:FTT_0221 | -
rxn37873_c: 1.1.1.8-RXN | NAD + Glycerol-3-phosphate <-> Glycerone-phosphate + NADH + H+ | cytosol | 1.1.1.8, 1.1.1.94 | ftu:FTT_0871 | -
rxn31786_c: Glycerol-3-Phosphate Dehydrogenase (Nad(P)+)-(Nadp) | NADP + Glycerol-3-phosphate <-> NADPH + H+ + Glycerone-phosphate | cytosol | 1.1.1.94 | ftu:FTT_0871 | -
rxn28327_c: RXN-6841 | FAD + Glycerol-3-phosphate <-> Glycerone-phosphate + FADH2 | cytosol | 1.1.5.3, 1.1.99.5 | ftu:FTT_0132 or fnk:E1750_04400 | -
rxn06045_c: CDPdiacylglycerol:sn-glycerol-3-phosphate 3-phosphatidyltransferase | Glycerol-3-phosphate + CDP-diacylglycerol <-> Phosphatidylglycerophosphate + CMP + H+ | cytosol | 2.7.8.5 | ftu:FTT_0320 or hth:HTH_1713 | -
rxn06087_c: Phosphatidylethanolamine Ethanolaminephosphohydrolase | Phosphatidylethanolamine + H2O <-> Phosphoethanolamine + H+ + 1,2-Diacyl-sn-glycerol | cytosol | 3.1.4.3 | ftu:FTT_0221 | -
rxn06086_c: Phosphatidylethanolamine phosphatidohydrolase | H2O + Phosphatidylethanolamine <-> 1,2-diacyl-sn-glycerol 3-phosphate + H+ + Aminoethanol | cytosol | 3.1.4.4 | mmai:sS8_2624 or xtn:FD63_09840 | -
rxn05963_c: Phosphatidylcholine phosphatidohydrolase | Lecithin + H2O <-> H+ + Choline + 1,2-diacyl-sn-glycerol 3-phosphate | cytosol | 3.1.4.4 | mmai:sS8_2624 or xtn:FD63_09840 | -
rxn06971_c: CDP-diacylglycerol:choline O-phosphatidyltransferase | CDP-diacylglycerol + Choline <-> CMP + H+ + Lecithin | cytosol | 2.7.8.24 | ftu:FTT_1563 | -
rxn32753_c: S-Adenosyl-L-Methionine:Phosphatidyl-N-Dimethylethanolamine N-Methyltransferase | Phosphatidyl-N-dimethylethanolamine + S-Adenosyl-L-methionine <-> S-Adenosyl-homocysteine + H+ + Lecithin | cytosol | 2.1.1.71 | dor:Desor_2379 | -
rxn06091_c: S-Adenosyl-L-methionine:phosphatidylethanolamine N-methyltransferase | S-Adenosyl-L-methionine + Phosphatidylethanolamine <-> Phosphatidyl-N-methylethanolamine + S-Adenosyl-homocysteine + H+ | cytosol | 2.1.1.17 | dor:Desor_2379 | -
rxn33063_c: Phosphatidyl-N-Methylethanolamine N-Methyltransferase | S-Adenosyl-L-methionine + Phosphatidyl-N-methylethanolamine <-> S-Adenosyl-homocysteine + H+ + Phosphatidyl-N-dimethylethanolamine | cytosol | 2.1.1.71 | dor:Desor_2379 | -
rxn06043_c: CTP:phosphatidate cytidyltransferase | CTP + 1,2-diacyl-sn-glycerol 3-phosphate <-> PPi + CDP-diacylglycerol | cytosol | 2.7.7.41 | ftu:FTT_0318 | -
rxn33398_c: Sn-Glycero-3-Phosphocholine Glycerophosphohydrolase | Glycerophosphocholine + H2O -> Choline + H+ + Glycerol-3-phosphate | cytosol | 3.1.4.2, 3.1.4.46 | ftu:FTT_0726c or ftu:FTT_1132c | -
rxn07267_c: cardiolipin synthase | 2 Phosphatidylglycerol <-> Glycerol + Cardiolipin | cytosol | 2.7.8.- | xph:XppCFBP6546_13635 or ftu:FTT_0997 or ftl:FTL_1204 or ftq:RO31_1149 | -
rxn06090_c: Phsophatidyl-L-serine carboxy-lyase | ps_BS + H+ <-> CO2 + Phosphatidylethanolamine | cytosol | 4.1.1.65 | ftu:FTT_0384c | -

Genes: ftu:FTT_0726c, ftu:FTT_1132c, xph:XppCFBP6546_13635, ftu:FTT_0997, ftl:FTL_1204, ftq:RO31_1149, ftu:FTT_0221, ftu:FTT_0384c, mmai:sS8_2624, xtn:FD63_09840, ftu:FTT_1563, ftu:FTT_0318, ftu:FTT_0871, ftu:FTT_0132, fnk:E1750_04400, ftu:FTT_0320, hth:HTH_1713, dor:Desor_2379